The Consensus Genome-Scale Metabolic Model of Yeast (hongzhonglu/digital_cell_course): Fatty acid biosynthesis
Organism: Saccharomyces cerevisiae S288C
19 reactions and 11 genes.

- acetyl-CoA + ACP1 ⇌ acetyl-ACP + CoA in the mitochondrion. acetyl-CoA ACP transacylase, encoded by ACP1. PMID 15387819.
- acetyl-CoA + ATP + bicarbonate → ADP + H+ + malonyl-CoA + phosphate in the mitochondrion. acetyl-Coa carboxylase (EC 6.3.4.14, 6.4.1.2), encoded by HFA1. PMID 14761959.
- malonyl-CoA + ACP1 ⇌ carboxyacetyl-ACP + CoA in the mitochondrion. malonyl-CoA-ACP transacylase (EC 2.3.1.39), encoded by ACP1 and MCT1. PMID 15387819.
- acetyl-CoA + ATP + bicarbonate → ADP + H+ + malonyl-CoA + phosphate in the cytoplasm. acetyl-CoA carboxylase, reaction (EC 6.3.4.14), encoded by BPL1 and ACC1.
- acetyl-CoA + 21 H+ + 7 malonyl-CoA + 14 NADPH → 7 CO2 + 7 CoA + 7 H2O + 14 NADP(+) + palmitoyl-CoA in the cytoplasm. fatty-acyl-CoA synthase (n-C16:0CoA) (EC 2.3.1.86), encoded by FAS1 and FAS2. PMID 22345606.
- acetyl-CoA + 24 H+ + 8 malonyl-CoA + 16 NADPH → 8 CO2 + 8 CoA + 8 H2O + 16 NADP(+) + stearoyl-CoA in the cytoplasm. fatty-acyl-CoA synthase (n-C18:0CoA) (EC 2.3.1.86), encoded by FAS1 and FAS2. PMID 22345606.
- CoA + ATP + laurate ⇌ lauroyl-CoA + AMP + diphosphate in the endoplasmic reticulum membrane. fatty-acid--CoA ligase (dodecanoate), ER membrane (EC 6.2.1.3), encoded by FAA1. PMID 22345606.
- CoA + ATP + myristate ⇌ myristoyl-CoA + AMP + diphosphate in the endoplasmic reticulum membrane. fatty-acid--CoA ligase (tetradecanoate), ER membrane (EC 6.2.1.3), encoded by FAA4 or FAA1. PMID 22345606.
- CoA + ATP + palmitate ⇌ palmitoyl-CoA + AMP + diphosphate in the endoplasmic reticulum membrane. fatty-acid--CoA ligase (hexadecanoate), ER membrane (EC 6.2.1.3), encoded by FAA4 or FAA1. PMID 22345606.
- CoA + ATP + palmitoleate ⇌ palmitoleoyl-CoA(4-) + AMP + diphosphate in the endoplasmic reticulum membrane. fatty-acid--CoA ligase (hexadecenoate), ER membrane (EC 6.2.1.3), encoded by FAA4 or FAA1. PMID 22345606.
- CoA + ATP + stearate ⇌ stearoyl-CoA + AMP + diphosphate in the endoplasmic reticulum membrane. fatty-acid--CoA ligase (octadecanoate), ER membrane (EC 6.2.1.3), encoded by FAA4 or FAA1. PMID 22345606.
- CoA + ATP + oleate ⇌ oleoyl-CoA + AMP + diphosphate in the endoplasmic reticulum membrane. fatty-acid--CoA ligase (octadecenoate), ER membrane (EC 6.2.1.3), encoded by FAA4 or FAA1. PMID 22345606.
- CoA + ATP + laurate ⇌ diphosphate + AMP + lauroyl-CoA in the lipid particle. fatty-acid--CoA ligase (dodecanoate), lipid particle (EC 6.2.1.3), encoded by FAA1. PMID 22345606.
- CoA + ATP + myristate ⇌ diphosphate + AMP + myristoyl-CoA in the lipid particle. fatty-acid--CoA ligase (tetradecanoate), lipid particle (EC 6.2.1.3), encoded by FAA4 or FAA1. PMID 22345606.
- CoA + ATP + palmitate ⇌ diphosphate + AMP + palmitoyl-CoA in the lipid particle. fatty-acid--CoA ligase (hexadecanoate), lipid particle (EC 6.2.1.3), encoded by FAA4 or FAA1. PMID 22345606.
- CoA + ATP + palmitoleate ⇌ diphosphate + AMP + palmitoleoyl-CoA(4-) in the lipid particle. fatty-acid--CoA ligase (hexadecenoate), lipid particle (EC 6.2.1.3), encoded by FAA4 or FAA1. PMID 22345606.
- CoA + ATP + stearate ⇌ diphosphate + AMP + stearoyl-CoA in the lipid particle. fatty-acid--CoA ligase (octadecanoate), lipid particle (EC 6.2.1.3), encoded by FAA4 or FAA1. PMID 22345606.
- CoA + ATP + oleate ⇌ diphosphate + AMP + oleoyl-CoA in the lipid particle. fatty-acid--CoA ligase (octadecenoate), lipid particle (EC 6.2.1.3), encoded by FAA4 or FAA1. PMID 22345606.
- ATP + CoA + (9Z,12Z)-octadecadienoate → AMP + diphosphate + trans-2,cis-9-octadecadienoyl-CoA in the cytoplasm. long-chain-fatty-acid---CoA ligase (EC 6.2.1.3), encoded by FAA1 or FAA2 or FAA4 or FAA3. metabolites observed in metabolomics data (PR #156)